One subsystem of NT5048 (franciscozorrilla/melanie_screen_GEMs), a genome-scale metabolic model of an organism or community that the file does not name: 4 reactions and 5 genes.
The model file names no subsystems; reactions are grouped by the subsystem or pathway that their identifiers have in BiGG, VMH, KEGG or MetaCyc, so a group may be only a fragment of its pathway.

1. R R  butanediol dehydrogenase, EC 1.1.1.4
   NAD+ + R R 2 3 Butanediol <-> H+ + NADH + R Acetoin  (cytosol)
   Genes: NZ_CP070062_1_3087

2. Butyrate kinase, EC 2.7.2.7
   ATP + Butyrate (n-C4:0) -> ADP + Butanoyl phosphate  (cytosol)
   Genes: NZ_CP070062_1_2808

3. Phosphate butyryltransferase, EC 2.3.1.19
   Butanoyl-CoA + Phosphate <-> CoA + Butanoyl phosphate  (cytosol)
   Genes: NZ_CP070062_1_1099 or NZ_CP070062_1_2809

4. HCO3 equilibration reaction, EC 4.2.1.1
   CO2 + H2O <-> H+ + Bicarbonate  (cytosol)
   Genes: NZ_CP070062_1_2782 (can also be spontaneous)

Genes: NZ_CP070062_1_3087, NZ_CP070062_1_2808, NZ_CP070062_1_2782, NZ_CP070062_1_1099, NZ_CP070062_1_2809

Subsystem: Butanoate metabolism